One subsystem of AGORA2 Campylobacter coli 59 2, a genome-scale metabolic model of Campylobacter coli 59 2, version 2.01: 4 reactions and 2 genes.

reaction | equation | compartment | EC | gene rule | PMID
7alpha,12alpha-dihydroxy-3-oxochol-4-enoate hydro-lyase | 7alpha,12alpha-Dihydroxy-3-oxochol-4-enoate ⇌ Water + 12alpha-Hydroxy-3-oxochola-4,6-dienoate | cytosol | - | WP_002818657.1 | -
Glycodeoxycholate hydrolysis by bile salt hydrolase (EC 3.5.1.24), periplasmatic | Glycodeoxycholic Acid + Water → deoxycholic acid + Glycine + proton | periplasm | - | - | -
rxn03289 | 3alpha,7alpha,12alpha,24-Tetrahydroxy-5beta-cholestanoyl-CoA + Nicotinamide adenine dinucleotide ⇌ 3alpha,7alpha,12alpha-trihydroxy-24-oxo-5beta-cholestan-26-oyl-CoA(4-) + proton + Nicotinamide adenine dinucleotide - reduced | cytosol | - | WP_002782231.1 | -
Taurodeoxycholate hydrolysis by bile salt hydrolase (EC 3.5.1.24), periplasmatic | Water + Taurodeoxycholic acid → deoxycholic acid + Taurine | periplasm | - | - | -

Subsystem: Bile acid metabolism